Mycoplasmoidaceae_MAG_03__testmultiplegenomes_RAST_fbamodel_SEED_model (TheMEMOLab/SalmonMicrobialGenomeAtlas_SMGA): Arginine and proline metabolism
Organism: an organism or community that the file does not name
3 reactions and 4 genes.
The model file names no subsystems; reactions are grouped by the subsystem or pathway that their identifiers have in BiGG, VMH, KEGG or MetaCyc, so a group may be only a fragment of its pathway.

reaction | equation | compartment | EC | gene rule | PMID
L-glutamate 5-semialdehyde dehydratase (spontaneous) | L-Glutamate5-semialdehyde → H2O + H+ + 1-Pyrroline-5-carboxylate | cytosol_0 | - | unknown gene | -
L-Arginine iminohydrolase | H2O + L-Arginine → NH3 + Citrulline | cytosol_0 | 3.5.3.6 | Mycoplasmoidaceae_MAG_03__testmultiplegenomes.RAST.CDS.129 or Mycoplasmoidaceae_MAG_03__testmultiplegenomes.RAST.CDS.128 or Mycoplasmoidaceae_MAG_03__testmultiplegenomes.RAST.CDS.130 | -
Carbamoyl-phosphate:L-ornithine carbamoyltransferase | Ornithine + Carbamoylphosphate → Phosphate + H+ + Citrulline | cytosol_0 | 2.1.3.3 | Mycoplasmoidaceae_MAG_03__testmultiplegenomes.RAST.CDS.131 | -

Genes: Mycoplasmoidaceae_MAG_03__testmultiplegenomes.RAST.CDS.129, Mycoplasmoidaceae_MAG_03__testmultiplegenomes.RAST.CDS.128, Mycoplasmoidaceae_MAG_03__testmultiplegenomes.RAST.CDS.130, Mycoplasmoidaceae_MAG_03__testmultiplegenomes.RAST.CDS.131